Purine metabolism in Faecalibacterium prausnitzii M21/2
Subsystem of 411485.10 (emmamglass/ProbioticsAndWomensHealth), a genome-scale metabolic model of Faecalibacterium prausnitzii M21/2. It holds 71 reactions and 84 genes.
The model file names no subsystems; reactions are grouped by the subsystem or pathway that their identifiers have in BiGG, VMH, KEGG or MetaCyc, so a group may be only a fragment of its pathway.
Gene identifiers with a prefix, such as emt:CPZ25_014430, appear to be sequence matches in KEGG and can belong to other species.

- AMP + H2O → Adenosine + Phosphate in the cytosol. 5'-Nucleotidase (EC 3.1.3.5), encoded by emt:CPZ25_014430 or fpa:FPR_18450 or bih:BIP78_1623 or ibu:IB211_02953c or obj:EIO64_03180 or fpra:CG447_02090 or bpro:PMF13cell1_04066 or fpa:FPR_07860.
- Phosphate + Adenosine ⇌ Adenine + Ribose 1-phosphate in the cytosol. Purine Nucleoside Phosphorylase (EC 2.4.2.1), encoded by fpa:FPR_20750 or apv:Apar_0977 or fpa:FPR_06940.
- PRPP + Adenine → PPi + AMP + H+ in the cytosol. ADENPRIBOSYLTRAN-RXN (EC 2.4.2.7, 2.4.2.8), encoded by fpa:FPR_06700 or fpa:FPR_21670 or syf:Synpcc7942_2454.
- Adenine + deoxyribose-1-phosphate → Phosphate + Deoxyadenosine in the cytosol. Deoxyadenosine:orthophosphate ribosyltransferase (EC 2.4.2.1), encoded by fpa:FPR_20750 or apv:Apar_0977 or fpa:FPR_06940.
- H2O + AMP ⇌ alpha-D-Ribose 5-phosphate + Adenine in the cytosol. Amp Phosphoribohydrolase (EC 3.2.2.4), encoded by hmar:HVMH_2005.
- H2O + H+ + Adenine ⇌ NH3 + HYXN in the cytosol. Adenine aminohydrolase (EC 3.5.4.2), encoded by fpa:FPR_05410.
- HYXN + H2O + NAD ⇌ NADH + H+ + XAN in the cytosol. Hypoxanthine:Nad+ Oxidoreductase (EC 1.17.1.4), encoded by azl:AZL_c04690.
- XAN + PRPP → PPi + H+ + XMP in the cytosol. Xmp:Pyrophosphate Phosphoribosyltransferase (EC 2.4.2.22, 2.4.2.8), encoded by fpa:FPR_16670 or fpa:FPR_21670.
- XMP + H2O → Xanthosine + Phosphate in the cytosol. Xanthosine 5'-Phosphate Phosphohydrolase (EC 3.1.3.5), encoded by emt:CPZ25_014430 or fpa:FPR_18450 or bih:BIP78_1623 or ibu:IB211_02953c or obj:EIO64_03180 or fpra:CG447_02090 or bpro:PMF13cell1_04066 or fpa:FPR_07860.
- ATP + NH3 + XMP → PPi + AMP + 3 H+ + GMP in the cytosol. Gmp Synthetase (EC 6.3.4.1, 6.3.5.2), encoded by fpa:FPR_31040.
- GMP + H2O ⇌ Guanosine + Phosphate in the cytosol. 5'-AMP nucleotidase (EC 3.1.3.5), encoded by emt:CPZ25_014430 or fpa:FPR_18450 or bih:BIP78_1623 or ibu:IB211_02953c or obj:EIO64_03180 or fpra:CG447_02090 or bpro:PMF13cell1_04066 or fpa:FPR_07860.
- ATP + H+ + GMP ⇌ ADP + GDP in the cytosol. Guanylate Kinase (EC 2.7.4.8), encoded by fpa:FPR_30160.
- H2O + ATP + L-Glutamine + XMP → PPi + AMP + L-Glutamate + 3 H+ + GMP in the cytosol. GMP synthase (EC 6.3.5.2), encoded by fpa:FPR_31040.
- H2O + NAD + IMP ⇌ NADH + H+ + XMP in the cytosol. IMP dehydrogenase (EC 1.1.1.205), encoded by fpa:FPR_28380 or nct:NMSP_0190.
- H2O + NAD + XAN ⇌ Urate + NADH + H+ in the cytosol. Xanthine Dehydrogenase (EC 1.1.1.204, 1.17.1.4), encoded by azl:AZL_c04690.
- NADH + O2 + H+ + Urate → 5-Hydroxyisourate + H2O + NAD in the cytosol. Urate,Nadh:Oxygen Oxidoreductase (5-Hydroxyisourate Forming) (EC 1.14.13.113), encoded by kgy:EHF36_08190.
- XAN + Ribose 1-phosphate → Phosphate + Xanthosine in the cytosol. Xanthosine:Orthophosphate Ribosyltransferase (EC 2.4.2.-, 2.4.2.1), encoded by fpa:FPR_20750 or apv:Apar_0977 or fpa:FPR_06940.
- HYXN + Ribose 1-phosphate → Phosphate + Inosine in the cytosol. Inosine:Phosphate Alpha-D-Ribosyltransferase (EC 2.4.2.1, 2.4.2.15), encoded by fpa:FPR_20750 or apv:Apar_0977 or fpa:FPR_06940.
- IMP + H2O ⇌ Inosine + Phosphate in the cytosol. 5'-AMP nucleotidase (EC 3.1.3.5, 3.1.3.99), encoded by emt:CPZ25_014430 or fpa:FPR_18450 or bih:BIP78_1623 or ibu:IB211_02953c or obj:EIO64_03180 or fpra:CG447_02090 or bpro:PMF13cell1_04066 or fpa:FPR_07860.
- HYXN + deoxyribose-1-phosphate → Deoxyinosine + Phosphate in the cytosol. Deoxyinosine:orthophosphate ribosyltransferase (EC 2.4.2.1, 2.4.2.4), encoded by fpa:FPR_20750 or apv:Apar_0977 or fpa:FPR_06940.
- PRPP + HYXN → PPi + H+ + IMP in the cytosol. Hypoxanthine Phosphoribosyltransferase (EC 2.4.2.8), encoded by fpa:FPR_21670.
- GTP + L-Aspartate + IMP → Adenylosuccinate + Phosphate + GDP + 2 H+ in the cytosol. ADENYLOSUCCINATE-SYNTHASE-RXN (EC 6.3.4.4), encoded by fpa:FPR_15710 or fpa:FPR_12590.
- Adenylosuccinate ⇌ AMP + Fumarate in the cytosol. 6-N-(1,2-dicarboxyethyl)AMP AMP-lyase (EC 4.3.2.2), encoded by fpa:FPR_26020.
- SAICAR ⇌ Fumarate + AICAR in the cytosol. 6-N-(1,2-Dicarboxyethyl)Amp Amp-Lyase (EC 4.3.2.2), encoded by fpa:FPR_26020.
- 10-Formyltetrahydrofolate + AICAR ⇌ Tetrahydrofolate + FAICAR in the cytosol. 10-Formyltetrahydrofolate:5'-phosphoribosyl-5-amino-4- (EC 2.1.2.3), encoded by fpa:FPR_25990.
- 10-Formyltetrahydrofolate + GAR ⇌ H+ + Tetrahydrofolate + N-Formyl-GAR in the cytosol. Phosphoribosylglycinamide Formyltransferase (EC 2.1.2.2), encoded by fpra:CG447_03725.
- N-Formyl-GAR + H2O + ATP + L-Glutamine → ADP + Phosphate + L-Glutamate + H+ + 5'-Phosphoribosylformylglycinamidine in the cytosol. Phosphoribosylformylglycinamidine Synthase (EC 6.3.5.3), encoded by fpa:FPR_26010.
- 5'-Phosphoribosylformylglycinamidine + ATP ⇌ AIR + ADP + Phosphate + H+ in the cytosol. Phosphoribosylformylglycinamidine Cyclo-Ligase (EC 6.3.3.1), encoded by fpa:FPR_25960 or ruk:A4V00_16220 or bpro:PMF13cell1_05378 or clt:CM240_2724.
- FAICAR → H2O + IMP in the cytosol. IMP 1,2-hydrolase (decyclizing) (EC 2.1.2.3, 3.5.4.10), encoded by fpa:FPR_25990 or fpa:FPR_25980.
- Guanine + Ribose 1-phosphate → Phosphate + Guanosine in the cytosol. Purine Nucleoside Phosphorylase (EC 2.4.2.1, 2.4.2.15), encoded by fpa:FPR_20750 or apv:Apar_0977 or fpa:FPR_06940.
- dAMP + H2O → Deoxyadenosine + Phosphate in the cytosol. 2'-Deoxyadenosine 5'-monophosphate phosphohydrolase (EC 3.1.3.5), encoded by emt:CPZ25_014430 or fpa:FPR_16530 or fpa:FPR_18450 or bih:BIP78_1623 or ibu:IB211_02953c or obj:EIO64_03180 or fpra:CG447_02090 or bpro:PMF13cell1_04066 or fpa:FPR_07860.
- ATP → cAMP + PPi + H+ in the cytosol. Adenylate Cyclase, Nucleus (EC 4.6.1.1), encoded by ter:Tery_3412 or fpa:FPR_29030 or rhl:LPU83_pLPU83d0820 or aba:Acid345_2395 or noh:G5V57_28390 or met:M446_1528 or lfs:HFV01_24045 or dba:Dbac_0632 or bof:FQV39_14950 or oac:Oscil6304_3947 or msl:Msil_1887 or arp:NIES39_E02730.
- H2O + cAMP → AMP + H+ in the cytosol. Adenosine 3',5'-Phosphate 5'-Nucleotidohydrolase, Nucleus (EC 3.1.4.17, 3.1.4.53), encoded by fsy:FsymDg_3445 or ccoh:SAMEA4530647_0482.
- GTP → cGMP + PPi + H+ in the cytosol. Guanylate Cyclase, Nucleus (EC 4.6.1.1, 4.6.1.2), encoded by ter:Tery_3412 or fpa:FPR_29030 or rhl:LPU83_pLPU83d0820 or aba:Acid345_2395 or noh:G5V57_28390 or met:M446_1528 or lfs:HFV01_24045 or dba:Dbac_0632 or bof:FQV39_14950 or oac:Oscil6304_3947 or msl:Msil_1887 or arp:NIES39_E02730.
- GDP + Phosphoenolpyruvate + H+ ⇌ Pyruvate + GTP in the cytosol. GTP:pyruvate 2-O-phosphotransferase (EC 2.7.1.40), encoded by fpa:FPR_21740 or fpa:FPR_25720.
- dGDP + Phosphoenolpyruvate + H+ ⇌ dGTP + Pyruvate in the cytosol. dATP:pyruvate O2-phosphotransferase (EC 2.7.1.40), encoded by fpa:FPR_21740 or fpa:FPR_25720.
- dADP + Phosphoenolpyruvate + H+ ⇌ dATP + Pyruvate in the cytosol. dATP:pyruvate 2-O-phosphotransferase (EC 2.7.1.40), encoded by fpa:FPR_21740 or fpa:FPR_25720.
- H2O + dGTP ⇌ Deoxyguanosine + H+ + Triphosphate in the cytosol. dGTP triphosphohydrolase (EC 3.1.5.1), encoded by fpa:FPR_29660.
- H2O + dGTP → PPi + 2 H+ + dGMP in the cytosol. 2'-Deoxyguanosine 5'-triphosphate diphosphohydrolase (EC 3.6.1.-, 3.6.1.19), encoded by fpa:FPR_03810.
- dGMP + H2O → Deoxyguanosine + Phosphate in the cytosol. 2'-Deoxyguanosine 5'-monophosphate phosphohydrolase (EC 3.1.3.5), encoded by emt:CPZ25_014430 or fpa:FPR_16530 or fpa:FPR_18450 or bih:BIP78_1623 or ibu:IB211_02953c or obj:EIO64_03180 or fpra:CG447_02090 or bpro:PMF13cell1_04066 or fpa:FPR_07860.
- ATP + H+ + dGMP ⇌ ADP + dGDP in the cytosol. Dgmp Phosphotransferase (EC 2.7.4.12, 2.7.4.8), encoded by fpa:FPR_30160.
- GDP + trdrd ⇌ H2O + dGDP + trdox in the cytosol. 2'-Deoxyguanosine 5'-diphosphate:oxidized-thioredoxin (EC 1.17.4.1), encoded by fac:FACI_IFERC01G0651 or fpa:FPR_04280 or oaq:DZC78_11955 or fpa:FPR_04270.
- ADP + trdrd ⇌ H2O + dADP + trdox in the cytosol. 2'-Deoxyadenosine 5'-diphosphate:oxidized-thioredoxin (EC 1.17.4.1), encoded by fac:FACI_IFERC01G0651 or fpa:FPR_04280 or oaq:DZC78_11955 or fpa:FPR_04270.
- ATP + H+ + dAMP ⇌ ADP + dADP in the cytosol. Atp:Damp Phosphotransferase (EC 2.7.4.11, 2.7.4.3), encoded by fpa:FPR_11690.
- PRPP + Guanine → PPi + H+ + GMP in the cytosol. Diphosphate 5-Phospho-Alpha-D-Ribosyltransferase (EC 2.4.2.22, 2.4.2.7, 2.4.2.8), encoded by fpa:FPR_06700 or fpa:FPR_16670 or fpa:FPR_21670 or syf:Synpcc7942_2454.
- 5-Amino-4-imidazolecarboxyamide + PRPP → AICAR + PPi + H+ in the cytosol. 1-(5'-Phosphoribosyl)-5-Amino-4-Imidazolecarboxamide:Pyrophosphate Phosphoribosyltransferase (EC 2.4.2.7), encoded by fpa:FPR_06700 or syf:Synpcc7942_2454.
- APS + PPi → Sulfate + ATP in the cytosol. Sulfate Adenylyltransferase (EC 2.7.7.4), encoded by cace:CACET_c13400 or tmo:TMO_0687 or sta:STHERM_c16170 or asz:ASN_3690 or rpe:RPE_1761 or rva:Rvan_2159 or pmob:HG718_01310.
- ATP + APS ⇌ 3-phosphoadenylylsulfate + ADP + H+ in the cytosol. Adenylylsulfate Kinase (EC 2.7.1.25), encoded by cace:CACET_c13400 or tmo:TMO_0687 or sta:STHERM_c16170 or asz:ASN_3690 or rpe:RPE_1761 or rva:Rvan_2159 or pmob:HG718_01310.
- deoxyribose-1-phosphate + Guanine → Phosphate + Deoxyguanosine in the cytosol. Deoxyguanosine:orthophosphate ribosyltransferase (EC 2.4.2.1, 2.4.2.4), encoded by fpa:FPR_20750 or apv:Apar_0977 or fpa:FPR_06940.
- H2O + L-Glutamine + PRPP → PPi + L-Glutamate + H+ + 5-Phosphoribosylamine in the cytosol. Glutamine Ribosylpyrophosphate 5-Phosphate Amidotransferase (EC 2.4.2.14), encoded by fpa:FPR_25950.
- Glycine + 5-Phosphoribosylamine + ATP → GAR + ADP + Phosphate + H+ in the cytosol. Phosphoribosylglycinamide Synthetase (EC 6.3.4.13), encoded by hadh:FRZ61_07420 or fpa:FPR_26000.
- ATP + GTP ⇌ Guanosine 5'-triphosphate,3'-diphosphate + AMP + 2 H+ in the cytosol. Gtp Diphosphokinase (EC 2.7.6.5), encoded by fpa:FPR_27680.
- H2O + Guanosine 5'-triphosphate,3'-diphosphate → Phosphate + H+ + Guanosine 3',5'-bis(diphosphate) in the cytosol. Guanosine-5'-Triphosphate,3'-Diphosphate Pyrophosphatase (EC 3.6.1.11, 3.6.1.40), encoded by tav:G4V39_10830.
- Guanosine 3',5'-bis(diphosphate) + H2O → PPi + GDP in the cytosol. Guanosine-3',5'-bis(diphosphate) 3'-pyrophosphohydrolase (EC 3.1.7.2), encoded by fpa:FPR_27680.
- H2O + ATP → ADP + Phosphate + H+ in the cytosol. 3.6.4.9-RXN (EC 3.6.1.15, 3.6.1.3, 3.6.1.5), encoded by fpr:FP2_10070 or aaxa:NCTC10138_00241 or kur:ASO14_290 or dvl:Dvul_0060 or fpa:FPR_29780 or rbp:B6259_00435 or dpm:FNV33_08430 or rob:CK5_00360.
- H2O + GTP → PPi + 2 H+ + GMP in the cytosol. GTP diphosphohydrolase (diphosphate-forming) (EC 3.6.1.19, 3.6.1.8), encoded by fpr:FP2_10070 or fpa:FPR_03810.
- H2O + ITP → PPi + 2 H+ + IMP in the cytosol. Inosine 5'-triphosphate pyrophosphohydrolase (EC 3.6.1.-, 3.6.1.19, 3.6.1.8), encoded by fpr:FP2_10070 or fpa:FPR_03810.
- H2O + ATP → PPi + AMP + 2 H+ in the cytosol. ATP Pyrophosphatase (EC 3.6.1.8), encoded by fpr:FP2_10070.
- 5'-Phosphoribosyl-4-carboxy-5-aminoimidazole + ATP + L-Aspartate → SAICAR + ADP + Phosphate + 2 H+ in the cytosol. Phosphoribosylaminoimidazole-Succinocarboxamide Synthetase (EC 6.3.2.6), encoded by fpa:FPR_14940.
- ATP + APS → AppppA + Sulfate + H+ in the cytosol. APS:ATP adenylyltransferase (EC 2.7.7.53), encoded by mmal:CKJ54_13250.
- ATP + ADP → Phosphate + H+ + AppppA in the cytosol. ADP:ATP adenylyltransferase (EC 2.7.7.53), encoded by mmal:CKJ54_13250.
- 2',3'-Cyclic GMP + H2O ⇌ Gp + H+ in the cytosol. 2',3'-Cyclic GMP 3'-nucleotidohydrolase (EC 3.1.4.16), encoded by fpr:FP2_20160.
- H2O + Gp → Phosphate + Guanosine in the cytosol. 3'-nucleotidase (GMP) (EC 3.1.3.6), encoded by fpr:FP2_20160.
- 2',3'-Cyclic AMP + H2O ⇌ 3'-AMP + H+ in the cytosol. 2',3'-Cyclic AMP 3'-nucleotidohydrolase (EC 3.1.4.16), encoded by fpr:FP2_20160.
- H2O + 3'-AMP → Phosphate + Adenosine in the cytosol. 3'-Adenosine monophosphate phosphohydrolase (EC 3.1.3.6), encoded by fpr:FP2_20160.
- 5'-Phosphoribosyl-4-carboxy-5-aminoimidazole → 5-phosphoribosyl-5-carboxyaminoimidazole + H+ in the cytosol. 5-carboxyamino-1-(5-phospho-D-ribosyl)imidazole carboxymutase (EC 5.4.99.18), encoded by fpa:FPR_25940.
- ADPribose + H2O → AMP + 2 H+ + ribose-5-phosphate in the cytosol. Adp-Ribose Pyrophosphatase (EC 3.6.1.-, 3.6.1.13, 3.6.1.21), encoded by fpa:FPR_09220.
- ATP + AMP + H+ ⇌ 2 ADP in the cytosol. Adenylokinase (EC 2.7.4.3), encoded by fpa:FPR_11690.
- dITP + H2O → dIMP + PPi + 2 H+ in the cytosol. 2'-Deoxyinosine-5'-triphosphate pyrophosphohydrolase (EC 3.6.1.-, 3.6.1.19), encoded by fpa:FPR_03810.
- XTP + H2O → PPi + 2 H+ + XMP in the cytosol. XTP pyrophosphohydrolase (EC 3.6.1.-, 3.6.1.19, 3.6.1.66), encoded by fpa:FPR_03810.
- H2O + H+ + Guanine → NH3 + XAN in the cytosol. Guanine Deaminase (EC 3.5.4.3), encoded by acf:AciM339_1037.

Genes: emt:CPZ25_014430, fpa:FPR_18450, bih:BIP78_1623, ibu:IB211_02953c, obj:EIO64_03180, fpra:CG447_02090, bpro:PMF13cell1_04066, fpa:FPR_07860, fpa:FPR_16530, ter:Tery_3412, fpa:FPR_29030, rhl:LPU83_pLPU83d0820, aba:Acid345_2395, noh:G5V57_28390, met:M446_1528, lfs:HFV01_24045, dba:Dbac_0632, bof:FQV39_14950, oac:Oscil6304_3947, msl:Msil_1887, arp:NIES39_E02730, fpa:FPR_21740, fpa:FPR_25720, fsy:FsymDg_3445, ccoh:SAMEA4530647_0482, fac:FACI_IFERC01G0651, fpa:FPR_04280, oaq:DZC78_11955, fpa:FPR_04270, fpa:FPR_29660, fpa:FPR_06700, fpa:FPR_21670, syf:Synpcc7942_2454, fpa:FPR_16670, cace:CACET_c13400, tmo:TMO_0687, sta:STHERM_c16170, asz:ASN_3690, rpe:RPE_1761, rva:Rvan_2159, pmob:HG718_01310, fpa:FPR_31040, hadh:FRZ61_07420, fpa:FPR_26000, azl:AZL_c04690, fpa:FPR_25960, ruk:A4V00_16220, bpro:PMF13cell1_05378, clt:CM240_2724, fpa:FPR_25990, fpa:FPR_25980, fpa:FPR_20750, apv:Apar_0977, fpa:FPR_06940, fpa:FPR_25950, fpa:FPR_27680, fpr:FP2_10070, aaxa:NCTC10138_00241, kur:ASO14_290, dvl:Dvul_0060, fpa:FPR_29780, rbp:B6259_00435, dpm:FNV33_08430, rob:CK5_00360, fpa:FPR_03810, fpa:FPR_14940, fpa:FPR_26010, fpa:FPR_28380, nct:NMSP_0190, mmal:CKJ54_13250, fpr:FP2_20160, fpa:FPR_25940, fpa:FPR_15710, fpa:FPR_12590, hmar:HVMH_2005, kgy:EHF36_08190, fpa:FPR_09220, fpra:CG447_03725, tav:G4V39_10830, fpa:FPR_11690, fpa:FPR_30160, fpa:FPR_05410, acf:AciM339_1037, fpa:FPR_26020